Pathway: Carbon metabolism - Synechococcus sp. KORDI-52
KEGG pathway synd01200
Organism: Synechococcus sp. KORDI-52 (Prokaryotes > Bacteria > Cyanobacteriota > Synechococcus)
Derived from the reference map by orthology, which does not show that the pathway is active here.
Class: Pathway map

Carbon metabolism is the most basic aspect of life. This map presents an overall view of central carbon metabolism, where the number of carbons is shown for each compound denoted by a circle, excluding a cofactor (CoA, CoM, THF, or THMPT) that is replaced by an asterisk. The map contains carbon utilization pathways of glycolysis (map00010), pentose phosphate pathway (map00030), and citrate cycle (map00020), and six known carbon fixation pathways (map00710 and map00720) as well as some pathways of methane metabolism (map00680). The six carbon fixation pathways are: (1) reductive pentose phosphate cycle (Calvin cycle) in plants and cyanobacteria that perform oxygenic photosynthesis, (2) reductive citrate cycle in photosynthetic green sulfur bacteria and some chemolithoautotrophs, (3) 3-hydroxypropionate bi-cycle in photosynthetic green nonsulfur bacteria, two variants of 4-hydroxybutyrate pathways in Crenarchaeota called (4) hydroxypropionate-hydroxybutyrate cycle and (5) dicarboxylate-hydroxybutyrate cycle, and (6) reductive acetyl-CoA pathway in methanogenic bacteria.

Reductive pentose phosphate cycle (Calvin cycle) (module M00165, complete in this genome):
(1) CO2 + D-Ribulose 1,5-bisphosphate => 3-Phospho-D-glycerate. D-Ribulose 1,5-bisphosphate + CO2 + H2O <=> 2 3-Phospho-D-glycerate (R00024, EC 4.1.1.39). Catalysed by ribulose-bisphosphate carboxylase large chain: rbcL (KR52_13200); ribulose-bisphosphate carboxylase small chain: KR52_13195.
(2) 3-Phospho-D-glycerate <=> 3-Phospho-D-glyceroyl phosphate. ATP + 3-Phospho-D-glycerate <=> ADP + 3-Phospho-D-glyceroyl phosphate (R01512, EC 2.7.2.3). Catalysed by phosphoglycerate kinase: pgk (KR52_03645).
(3) 3-Phospho-D-glyceroyl phosphate <=> D-Glyceraldehyde 3-phosphate. D-Glyceraldehyde 3-phosphate + Orthophosphate + NAD+ <=> 3-Phospho-D-glyceroyl phosphate + NADH + H+ (R01061, EC 1.2.1.59). Catalysed by glyceraldehyde-3-phosphate dehydrogenase (NAD(P)+) (phosphorylating): gapA (KR52_02330). Alternatively: D-Glyceraldehyde 3-phosphate + Orthophosphate + NADP+ <=> 3-Phospho-D-glyceroyl phosphate + NADPH + H+ (R01063, EC 1.2.1.59). Catalysed by glyceraldehyde-3-phosphate dehydrogenase (NAD(P)+) (phosphorylating): gapA.
(4) D-Glyceraldehyde 3-phosphate <=> Glycerone phosphate (R01015, EC 5.3.1.1). Catalysed by triosephosphate isomerase (TIM): KR52_07310.
(5) D-Glyceraldehyde 3-phosphate + Glycerone phosphate <=> D-Fructose 1,6-bisphosphate. D-Fructose 1,6-bisphosphate <=> Glycerone phosphate + D-Glyceraldehyde 3-phosphate (R01068, EC 4.1.2.13). Catalysed by fructose-bisphosphate aldolase, class I: KR52_07050; fructose-bisphosphate aldolase, class II: KR52_07055.
(6) D-Fructose 1,6-bisphosphate => D-Fructose 6-phosphate. D-Fructose 1,6-bisphosphate + H2O <=> D-Fructose 6-phosphate + Orthophosphate (R00762, EC 3.1.3.11). Catalysed by fructose-1,6-bisphosphatase II / sedoheptulose-1,7-bisphosphatase: glpX (KR52_10420).
(7) D-Fructose 6-phosphate + D-Glyceraldehyde 3-phosphate <=> D-Erythrose 4-phosphate + D-Xylulose 5-phosphate (R01067, EC 2.2.1.1). Catalysed by transketolase: KR52_01830.
(8) D-Erythrose 4-phosphate + Glycerone phosphate => Sedoheptulose 1,7-bisphosphate. Sedoheptulose 1,7-bisphosphate <=> Glycerone phosphate + D-Erythrose 4-phosphate (R01829, EC 4.1.2.13). Catalysed by fructose-bisphosphate aldolase, class I: KR52_07050; fructose-bisphosphate aldolase, class II: KR52_07055.
(9) From the product of step 7: D-Erythrose 4-phosphate + D-Fructose 6-phosphate <=> Sedoheptulose 7-phosphate + D-Glyceraldehyde 3-phosphate. Sedoheptulose 7-phosphate + D-Glyceraldehyde 3-phosphate <=> D-Erythrose 4-phosphate + D-Fructose 6-phosphate (R08575, EC 2.2.1.2). Catalysed by transaldolase: KR52_13420.
(10) From the product of step 8: Sedoheptulose 1,7-bisphosphate => Sedoheptulose 7-phosphate. Sedoheptulose 1,7-bisphosphate + H2O <=> Sedoheptulose 7-phosphate + Orthophosphate (R01845, EC 3.1.3.11, 3.1.3.37). Catalysed by fructose-1,6-bisphosphatase II / sedoheptulose-1,7-bisphosphatase: glpX.
(11) Sedoheptulose 7-phosphate + D-Glyceraldehyde 3-phosphate <=> D-Ribose 5-phosphate + D-Xylulose 5-phosphate (R01641, EC 2.2.1.1). Catalysed by transketolase: KR52_01830.
(12) D-Ribose 5-phosphate <=> D-Ribulose 5-phosphate (R01056, EC 5.3.1.6). Catalysed by ribose 5-phosphate isomerase A: KR52_05880.
(13) From the product of step 11: D-Xylulose 5-phosphate <=> D-Ribulose 5-phosphate. D-Ribulose 5-phosphate <=> D-Xylulose 5-phosphate (R01529, EC 5.1.3.1). Catalysed by ribulose-phosphate 3-epimerase: KR52_10425.
(14) D-Ribulose 5-phosphate => D-Ribulose 1,5-bisphosphate. ATP + D-Ribulose 5-phosphate <=> ADP + D-Ribulose 1,5-bisphosphate (R01523, EC 2.7.1.19). Catalysed by phosphoribulokinase: KR52_07020.

Pentose phosphate pathway (Pentose phosphate cycle) (module M00004, complete in this genome):
(1) beta-D-Glucose 6-phosphate => D-Glucono-1,5-lactone 6-phosphate. beta-D-Glucose 6-phosphate + NADP+ <=> D-Glucono-1,5-lactone 6-phosphate + NADPH + H+ (R02736, EC 1.1.1.363, 1.1.1.49). Catalysed by glucose-6-phosphate 1-dehydrogenase: KR52_06700. Alternatively: beta-D-Glucose 6-phosphate + NAD+ <=> D-Glucono-1,5-lactone 6-phosphate + NADH + H+ (R10907, EC 1.1.1.363). Catalysed by glucose-6-phosphate 1-dehydrogenase: KR52_06700.
(2) D-Glucono-1,5-lactone 6-phosphate => 6-Phospho-D-gluconate. D-Glucono-1,5-lactone 6-phosphate + H2O <=> 6-Phospho-D-gluconate (R02035, EC 3.1.1.31). Catalysed by 6-phosphogluconolactonase: KR52_10400.
(3) 6-Phospho-D-gluconate => D-Ribulose 5-phosphate. 6-Phospho-D-gluconate + NADP+ <=> D-Ribulose 5-phosphate + CO2 + NADPH + H+ (R01528, EC 1.1.1.44). Catalysed by 6-phosphogluconate dehydrogenase: KR52_10405. Alternatively: 6-Phospho-D-gluconate + NAD+ <=> D-Ribulose 5-phosphate + CO2 + NADH + H+ (R10221, EC 1.1.1.343). Catalysed by 6-phosphogluconate dehydrogenase: KR52_10405.
(4) D-Ribulose 5-phosphate <=> D-Xylulose 5-phosphate. Reaction R01529 (KR52_10425), as in step 13 of module M00165.
(5) From the product of step 3: D-Ribulose 5-phosphate <=> D-Ribose 5-phosphate. Reaction R01056 (KR52_05880), as in step 12 of module M00165.
(6) D-Ribose 5-phosphate + D-Xylulose 5-phosphate <=> Sedoheptulose 7-phosphate + D-Glyceraldehyde 3-phosphate. Reaction R01641 (KR52_01830), as in step 11 of module M00165.
(7) Sedoheptulose 7-phosphate + D-Glyceraldehyde 3-phosphate <=> D-Erythrose 4-phosphate + D-Fructose 6-phosphate. Reaction R08575 (KR52_13420), as in step 9 of module M00165.
(8) D-Erythrose 4-phosphate + D-Xylulose 5-phosphate <=> D-Fructose 6-phosphate + D-Glyceraldehyde 3-phosphate. Reaction R01067 (KR52_01830), as in step 7 of module M00165.
(9) D-Fructose 6-phosphate <=> alpha-D-Glucose 6-phosphate. alpha-D-Glucose 6-phosphate <=> D-Fructose 6-phosphate (R13199, EC 5.3.1.9). Catalysed by glucose-6-phosphate isomerase: pgi (KR52_09590).
(10) alpha-D-Glucose 6-phosphate <=> beta-D-Glucose 6-phosphate (R02739, EC 5.3.1.9). Catalysed by glucose-6-phosphate isomerase: pgi.

Glycolysis, core module involving three-carbon compounds (module M00002, complete in this genome):
(1) Glycerone phosphate <=> D-Glyceraldehyde 3-phosphate. Reaction R01015 (KR52_07310), as in step 4 of module M00165.
(2) D-Glyceraldehyde 3-phosphate <=> 3-Phospho-D-glyceroyl phosphate. Reaction R01061 (gapA), as in step 3 of module M00165. Alternatively: Reaction R01063 (gapA), as in step 3 of module M00165.
(3) 3-Phospho-D-glyceroyl phosphate <=> 3-Phospho-D-glycerate. Reaction R01512 (pgk), as in step 2 of module M00165.
(4) 3-Phospho-D-glycerate <=> 2-Phospho-D-glycerate. 2-Phospho-D-glycerate <=> 3-Phospho-D-glycerate (R01518, EC 5.4.2.12). Catalysed by 2,3-bisphosphoglycerate-independent phosphoglycerate mutase: KR52_05260.
(5) 2-Phospho-D-glycerate <=> Phosphoenolpyruvate. 2-Phospho-D-glycerate <=> Phosphoenolpyruvate + H2O (R00658, EC 4.2.1.11). Catalysed by enolase 1/2/3: eno (KR52_03530).
(6) Phosphoenolpyruvate => Pyruvate. ATP + Pyruvate <=> ADP + Phosphoenolpyruvate (R00200, EC 2.7.1.40). Catalysed by pyruvate kinase: KR52_09255.

Glycine cleavage system (module M00621, complete in this genome):
(1) Glycine + Lipoylprotein <=> [Protein]-S8-aminomethyldihydrolipoyllysine + CO2 (R03425, EC 1.4.4.2). Catalysed by glycine cleavage system P protein (glycine dehydrogenase): KR52_03240.
(2) [Protein]-S8-aminomethyldihydrolipoyllysine + Tetrahydrofolate <=> Dihydrolipoylprotein + 5,10-Methylenetetrahydrofolate + Ammonia (R04125, EC 2.1.2.10). Catalysed by glycine cleavage system T protein (aminomethyltransferase): KR52_02990.
(3) Dihydrolipoylprotein => Lipoylprotein. Dihydrolipoylprotein + NAD+ <=> Lipoylprotein + NADH + H+ (R03815, EC 1.8.1.4). Catalysed by dihydrolipoyl dehydrogenase: KR52_12620.
(4) From the substrate of step 2: Glycine + Tetrahydrofolate => Ammonia + 5,10-Methylenetetrahydrofolate. Glycine + Tetrahydrofolate + NAD+ <=> 5,10-Methylenetetrahydrofolate + Ammonia + CO2 + NADH + H+ (R01221, EC 1.4.1.27). Catalysed by glycine cleavage system P protein (glycine dehydrogenase): KR52_03240; dihydrolipoyl dehydrogenase: KR52_12620; glycine cleavage system T protein (aminomethyltransferase): KR52_02990; glycine cleavage system H protein: KR52_03235.

Citrate cycle, first carbon oxidation, oxaloacetate => 2-oxoglutarate (module M00010, complete in this genome):
(1) Oxaloacetate + Acetyl-CoA <=> Citrate. Citrate + CoA <=> Acetyl-CoA + H2O + Oxaloacetate (R00351, EC 2.3.3.5). Catalysed by 2-methylcitrate synthase: KR52_04025.
(2) Citrate => Isocitrate. Citrate <=> cis-Aconitate + H2O (R01325, EC 4.2.1.3). Catalysed by aconitate hydratase 2 / 2-methylisocitrate dehydratase: KR52_02615. Then: Isocitrate <=> cis-Aconitate + H2O (R01900, EC 4.2.1.3). Catalysed by aconitate hydratase 2 / 2-methylisocitrate dehydratase: KR52_02615. Alternatively: Citrate <=> Isocitrate (R01324, EC 4.2.1.3). Catalysed by aconitate hydratase 2 / 2-methylisocitrate dehydratase: KR52_02615.
(3) Isocitrate => 2-Oxoglutarate. Isocitrate + NADP+ <=> Oxalosuccinate + NADPH + H+ (R01899, EC 1.1.1.42). Catalysed by isocitrate dehydrogenase: KR52_01705. Then: Oxalosuccinate <=> 2-Oxoglutarate + CO2 (R00268, EC 1.1.1.42). Catalysed by isocitrate dehydrogenase: KR52_01705. Alternatively: Isocitrate + NADP+ <=> 2-Oxoglutarate + CO2 + NADPH + H+ (R00267, EC 1.1.1.42). Catalysed by isocitrate dehydrogenase: KR52_01705.

Cysteine biosynthesis, serine => cysteine (module M00021, complete in this genome):
(1) L-Serine => O-Acetyl-L-serine. L-Serine + Acetyl-CoA <=> O-Acetyl-L-serine + CoA (R00586, EC 2.3.1.30). Catalysed by serine O-acetyltransferase: KR52_02055.
(2) O-Acetyl-L-serine + Hydrogen sulfide => L-Cysteine. O-Acetyl-L-serine + Hydrogen sulfide <=> L-Cysteine + Acetate (R00897, EC 2.5.1.47). Catalysed by cysteine synthase: KR52_04280, KR52_06285.

Photorespiration (module M00532, partly present):
(1) D-Ribulose 1,5-bisphosphate => 2-Phosphoglycolate + 3-Phospho-D-glycerate. D-Ribulose 1,5-bisphosphate + Oxygen <=> 3-Phospho-D-glycerate + 2-Phosphoglycolate (R03140, EC 4.1.1.39). Catalysed by ribulose-bisphosphate carboxylase large chain: rbcL; ribulose-bisphosphate carboxylase small chain: KR52_13195.
(2) 2-Phosphoglycolate => Glycolate. Reaction R01334. No gene is listed for this step.
(3) Glycolate + Oxygen => Glyoxylate + Hydrogen peroxide. Reaction R00475. No gene is listed for this step.
(4) Hydrogen peroxide => Oxygen. Reaction R00009. No gene is listed for this step.
(5) From the product of step 3: Glyoxylate + L-Glutamate => 2-Oxoglutarate + Glycine. Glycine + 2-Oxoglutarate <=> Glyoxylate + L-Glutamate (R00372, EC 2.6.1.44). Catalysed by alanine-glyoxylate transaminase / serine-glyoxylate transaminase / serine-pyruvate transaminase: KR52_10595.
Alternative to step 5: Glyoxylate => Glycine. L-Alanine + Glyoxylate <=> Pyruvate + Glycine (R00369, EC 2.6.1.44). Catalysed by alanine-glyoxylate transaminase / serine-glyoxylate transaminase / serine-pyruvate transaminase: KR52_10595.
(6) Glycine => L-Serine. 5,10-Methylenetetrahydrofolate + Glycine + H2O <=> Tetrahydrofolate + L-Serine (R00945, EC 2.1.2.1). Catalysed by glycine hydroxymethyltransferase: KR52_01215.
(7) L-Serine + Glyoxylate <=> Hydroxypyruvate + Glycine (R00588, EC 2.6.1.45). Catalysed by alanine-glyoxylate transaminase / serine-glyoxylate transaminase / serine-pyruvate transaminase: KR52_10595.
(8) Hydroxypyruvate => D-Glycerate. Reaction R01388 or R01392. No gene is listed for this step.
(9) D-Glycerate => 3-Phospho-D-glycerate. ATP + D-Glycerate <=> ADP + 3-Phospho-D-glycerate (R01514, EC 2.7.1.31). Catalysed by D-glycerate 3-kinase: KR52_09885.
(10) From the product of step 7: Glycine => Ammonia. Reaction R01221 (KR52_03240, KR52_12620, KR52_02990, KR52_03235), as in step 4 of module M00621.

Citrate cycle (TCA cycle, Krebs cycle) (module M00009, partly present):
(1) Acetyl-CoA + Oxaloacetate <=> Citrate. Reaction R00351 (KR52_04025), as in step 1 of module M00010.
(2) Citrate => Isocitrate. Reaction R01325 (KR52_02615), as in step 2 of module M00010. Then: Reaction R01900 (KR52_02615), as in step 2 of module M00010. Alternatively: Reaction R01324 (KR52_02615), as in step 2 of module M00010.
(3) Isocitrate => 2-Oxoglutarate. Reaction R01899 (KR52_01705), as in step 3 of module M00010. Then: Reaction R00268 (KR52_01705), as in step 3 of module M00010. Alternatively: Reaction R00267 (KR52_01705), as in step 3 of module M00010.
(4) 2-Oxoglutarate + Enzyme N6-(lipoyl)lysine => [Dihydrolipoyllysine-residue succinyltransferase] S-succinyldihydrolipoyllysine. Reaction R00621 then R03316 or R01700. No gene is listed for this step.
(5) [Dihydrolipoyllysine-residue succinyltransferase] S-succinyldihydrolipoyllysine => Succinyl-CoA + Enzyme N6-(dihydrolipoyl)lysine. Reaction R02570. No gene is listed for this step.
(6) Enzyme N6-(dihydrolipoyl)lysine => Enzyme N6-(lipoyl)lysine. Enzyme N6-(dihydrolipoyl)lysine + NAD+ <=> Enzyme N6-(lipoyl)lysine + NADH + H+ (R07618, EC 1.8.1.4). Catalysed by dihydrolipoyl dehydrogenase: KR52_12620.
(7) Succinyl-CoA <=> Succinate. Reaction R00405 or R00432 or R00727 or R10343. No gene is listed for this step.
(8) Succinate <=> Fumarate. Quinone + Succinate <=> Hydroquinone + Fumarate (R02164, EC 1.3.5.1). Catalysed by succinate dehydrogenase flavoprotein subunit: sdhA (KR52_05645); succinate dehydrogenase iron-sulfur subunit: KR52_05640; succinate dehydrogenase cytochrome b subunit: KR52_05650.
(9) Fumarate <=> (S)-Malate. (S)-Malate <=> Fumarate + H2O (R01082, EC 4.2.1.2). Catalysed by fumarate hydratase, class II: fumC (KR52_06060).
(10) (S)-Malate => Oxaloacetate. (S)-Malate + Quinone <=> Oxaloacetate + Hydroquinone (R00361, EC 1.1.5.4). Catalysed by malate dehydrogenase (quinone): KR52_13045.

Further reactions:
Acetyl-CoA => Malonyl-CoA. ATP + Acetyl-CoA + HCO3- <=> ADP + Orthophosphate + Malonyl-CoA (R00742, EC 6.4.1.2). Catalysed by acetyl-CoA carboxylase, biotin carboxylase subunit: KR52_04845; acetyl-CoA carboxylase carboxyl transferase subunit alpha: KR52_13290; acetyl-CoA carboxylase carboxyl transferase subunit beta: KR52_07035; acetyl-CoA carboxylase biotin carboxyl carrier protein: KR52_02310.
Phosphoenolpyruvate => Oxaloacetate. Orthophosphate + Oxaloacetate <=> H2O + Phosphoenolpyruvate + CO2 (R00345, EC 4.1.1.31). Catalysed by phosphoenolpyruvate carboxylase: KR52_00445.
alpha-D-Glucose => alpha-D-Glucose 6-phosphate. ATP + alpha-D-Glucose <=> ADP + alpha-D-Glucose 6-phosphate (R01786, EC 2.7.1.2). Catalysed by glucokinase: KR52_11880; glucokinase: KR52_11915.
Acetate <=> Acetyl phosphate. ATP + Acetate <=> ADP + Acetyl phosphate (R00315, EC 2.7.2.1). Catalysed by acetate kinase: KR52_01765.
Acetate => Acetyl-CoA. ATP + Acetate + CoA <=> AMP + Diphosphate + Acetyl-CoA (R00235, EC 6.2.1.1). Catalysed by acetyl-CoA synthetase: KR52_10940.
10-Formyltetrahydrofolate => 5,10-Methenyltetrahydrofolate. 5,10-Methenyltetrahydrofolate + H2O <=> 10-Formyltetrahydrofolate + H+ (R01655, EC 3.5.4.9). Catalysed by methylenetetrahydrofolate dehydrogenase (NADP+) / methenyltetrahydrofolate cyclohydrolase: KR52_06640.
5,10-Methenyltetrahydrofolate => 5,10-Methylenetetrahydrofolate. 5,10-Methylenetetrahydrofolate + NADP+ <=> 5,10-Methenyltetrahydrofolate + NADPH (R01220, EC 1.5.1.5). Catalysed by methylenetetrahydrofolate dehydrogenase (NADP+) / methenyltetrahydrofolate cyclohydrolase: KR52_06640.
5,10-Methylenetetrahydrofolate => 5-Methyltetrahydrofolate. 5-Methyltetrahydrofolate + NAD+ <=> 5,10-Methylenetetrahydrofolate + NADH + H+ (R07168, EC 1.5.1.54). Catalysed by methylenetetrahydrofolate reductase (NADH): KR52_04065.
2-Dehydro-3-deoxy-6-phospho-D-gluconate <=> D-Glyceraldehyde 3-phosphate + Pyruvate (R05605, EC 4.1.2.14). Catalysed by 2-dehydro-3-deoxyphosphogluconate aldolase / (4S)-4-hydroxy-2-oxoglutarate aldolase: KR52_00935.
3-Phospho-D-glycerate => 3-Phosphonooxypyruvate. 3-Phospho-D-glycerate + NAD+ <=> 3-Phosphonooxypyruvate + NADH + H+ (R01513, EC 1.1.1.95). Catalysed by D-3-phosphoglycerate dehydrogenase / 2-oxoglutarate reductase: KR52_05335.
D-Ribose 5-phosphate <=> 5-Phospho-alpha-D-ribose 1-diphosphate. ATP + D-Ribose 5-phosphate <=> AMP + 5-Phospho-alpha-D-ribose 1-diphosphate (R01049, EC 2.7.6.1). Catalysed by ribose-phosphate pyrophosphokinase: KR52_08180.
(Z)-But-2-ene-1,2,3-tricarboxylate <=> (2S,3R)-3-Hydroxybutane-1,2,3-tricarboxylate. (2S,3R)-3-Hydroxybutane-1,2,3-tricarboxylate <=> (Z)-But-2-ene-1,2,3-tricarboxylate + H2O (R04425, EC 4.2.1.99). Catalysed by aconitate hydratase 2 / 2-methylisocitrate dehydratase: KR52_02615.
Pyruvate => Acetyl-CoA. Pyruvate + CoA + NAD+ <=> Acetyl-CoA + CO2 + NADH + H+ (R00209, EC 1.2.1.104). Catalysed by pyruvate dehydrogenase E1 component subunit alpha: KR52_12530; pyruvate dehydrogenase E1 component subunit beta: KR52_10685; dihydrolipoyl dehydrogenase: KR52_12620; pyruvate dehydrogenase E2 component (dihydrolipoyllysine-residue acetyltransferase): KR52_06275.
2-Oxoglutarate => Succinyl-CoA. 2-Oxoglutarate + CoA + NAD+ <=> Succinyl-CoA + CO2 + NADH + H+ (R08549, EC 1.2.1.105). Catalysed by dihydrolipoyl dehydrogenase: KR52_12620.
alpha-D-Glucose 6-phosphate <=> beta-D-Fructose 6-phosphate (R02740, EC 5.3.1.9). Catalysed by glucose-6-phosphate isomerase: pgi.
L-Serine => Ammonia + Pyruvate. L-Serine <=> Pyruvate + Ammonia (R00220, EC 4.3.1.19). Catalysed by threonine dehydratase: KR52_09280.
Formaldehyde => Formate. S-Formylglutathione + H2O <=> Formate + Glutathione (R00527, EC 3.1.2.12). Catalysed by S-formylglutathione hydrolase: KR52_11335.
Formamide => Formate + Ammonia. Formamide + H2O <=> Formate + Ammonia (R00524, EC 3.5.1.49). Catalysed by formamidase: KR52_02905, amiF (KR52_02910).
Links beta-D-Glucose and D-Glucono-1,5-lactone. beta-D-Glucose + NAD+ <=> D-Glucono-1,5-lactone + NADH + H+ (R01520, EC 1.1.1.47). Catalysed by glucose 1-dehydrogenase: KR52_12120.
Links beta-D-Glucose and D-Glucono-1,5-lactone. beta-D-Glucose + NADP+ <=> D-Glucono-1,5-lactone + NADPH + H+ (R01521, EC 1.1.1.47). Catalysed by glucose 1-dehydrogenase: KR52_12120.

Modules complete in this genome:
Cysteine biosynthesis, serine => cysteine (M00021)
Citrate cycle, first carbon oxidation, oxaloacetate => 2-oxoglutarate (M00010)
Glycolysis, core module involving three-carbon compounds (M00002)
Pentose phosphate pathway (Pentose phosphate cycle) (M00004)
PRPP biosynthesis, ribose-5P => PRPP (M00005)
Pentose phosphate pathway, oxidative phase, glucose-6P => ribulose-5P (M00006)
Pentose phosphate pathway, non-oxidative phase, fructose-6P => ribose-5P (M00007)
Glycine cleavage system (M00621)
Pyruvate oxidation, pyruvate => acetyl-CoA (M00307)
Reductive pentose phosphate cycle (Calvin cycle) (M00165)
